Cardiolipin Biosynthesis CL(12:0/i-12:0/i-18:0/i-18:0) (SMP0619949)

Organism: Rattus norvegicus
Category: Metabolite Pathway / Metabolic
Propagated by homology from SMP0193076

Description:
Cardiolipin (CL) is an important component of the inner mitochondrial membrane where it constitutes about 20% of the total lipid composition. It is essential for the optimal function of numerous enzymes that are involved in mitochondrial energy metabolism (Wikipedia). Cardiolipin biosynthesis occurs mainly in the mitochondria, but there also exists an alternative synthesis route for CDP-diacylglycerol that takes place in the endoplasmic reticulum. This second route may supplement this pathway. All membrane-localized enzymes are coloured dark green in the image. First, dihydroxyacetone phosphate (or glycerone phosphate) from glycolysis is used by the cytosolic enzyme glycerol-3-phosphate dehydrogenase [NAD(+)] to synthesize sn-glycerol 3-phosphate. Second, the mitochondrial outer membrane enzyme glycerol-3-phosphate acyltransferase esterifies an acyl-group to the sn-1 position of sn-glycerol 3-phosphate to form 1-acyl-sn-glycerol 3-phosphate (lysophosphatidic acid or LPA). Third, the enzyme 1-acyl-sn-glycerol-3-phosphate acyltransferase converts LPA into phosphatidic acid (PA or 1,2-diacyl-sn-glycerol 3-phosphate) by esterifying an acyl-group to the sn-2 position of the glycerol backbone. PA is then transferred to the inner mitochondrial membrane to continue cardiolipin synthesis. Fourth, magnesium-dependent phosphatidate cytidylyltransferase catalyzes the conversion of PA into CDP-diacylglycerol. Fifth, CDP-diacylglycerol--glycerol-3-phosphate 3-phosphatidyltransferase synthesizes phosphatidylglycerophosphate (PGP). Sixth, phosphatidylglycerophosphatase and protein-tyrosine phosphatase dephosphorylates PGP to form phosphatidylglycerol (PG). Last, cardiolipin synthase catalyzes the synthesis of cardiolipin by transferring a phosphatidyl group from a second CDP-diacylglycerol to PG. It requires a divalent metal cation cofactor.

References:
PMID 15057822, PMID 22673903, PMID 15489334, PMID 15632090